Peptide metabolism in Mus musculus (part 2 of 2)
Subsystem of Mus musculus (SchroederLabWSU/ecMMU1868-TPS), a genome-scale metabolic model of Mus musculus. It holds 484 reactions.

reaction | equation | compartment | EC | gene rule | PMID
Metabolism (Formation/Degradation) of GlyLysCys (reversible) | L-Cysteine + Glycine + L-Lysine => Glycyl-Lysyl-Cysteine + 2 Water | cytoplasm | - | - | -
Metabolism (Formation/Degradation) of GlyLysCys | Glycyl-Lysyl-Cysteine + 2 Water => L-Cysteine + Glycine + L-Lysine | cytoplasm | - | - | -
Metabolism (Formation/Degradation) of HisCysCys (reversible) | 2 L-Cysteine + L-Histidine => 2 Water + Histidyl-Cystyl-Cysteine | cytoplasm | - | - | -
Metabolism (Formation/Degradation) of HisCysCys | 2 Water + Histidyl-Cystyl-Cysteine => 2 L-Cysteine + L-Histidine | cytoplasm | - | - | -
Metabolism (Formation/Degradation) of LysCysHis (reversible) | L-Cysteine + L-Histidine + L-Lysine => 2 Water + Lysyl-Cysteinyl-Histidine | cytoplasm | - | - | -
Metabolism (Formation/Degradation) of LysCysHis | 2 Water + Lysyl-Cysteinyl-Histidine => L-Cysteine + L-Histidine + L-Lysine | cytoplasm | - | - | -
Metabolism (Formation/Degradation) of ProCys (reversible) | L-Cysteine + L-Proline => Water + Prolyl-Cysteine | cytoplasm | - | - | -
Metabolism (Formation/Degradation) of ProCys | Water + Prolyl-Cysteine => L-Cysteine + L-Proline | cytoplasm | - | - | -
Metabolism (Formation/Degradation) of TyrCysGly (reversible) | L-Cysteine + Glycine + L-Tyrosine => 2 Water + Tyrosyl-Cysteinyl-Glycine | cytoplasm | - | - | -
Metabolism (Formation/Degradation) of TyrCysGly | 2 Water + Tyrosyl-Cysteinyl-Glycine => L-Cysteine + Glycine + L-Tyrosine | cytoplasm | - | - | -
Metabolism (Formation/Degradation) of TyrCysThr (reversible) | L-Cysteine + L-Threonine + L-Tyrosine => 2 Water + Tyrosyl-Cysteinyl-Threonine | cytoplasm | - | - | -
Metabolism (Formation/Degradation) of TyrCysThr | 2 Water + Tyrosyl-Cysteinyl-Threonine => L-Cysteine + L-Threonine + L-Tyrosine | cytoplasm | - | - | -
Metabolism (Formation/Degradation) of GluThrLys (reversible) | L-Glutamate + L-Lysine + L-Threonine => Glutamyl-Threonyl-Lysine + 2 Water | cytoplasm | - | - | -
Metabolism (Formation/Degradation) of GluThrLys | Glutamyl-Threonyl-Lysine + 2 Water => L-Glutamate + L-Lysine + L-Threonine | cytoplasm | - | - | -
Metabolism (Formation/Degradation) of GlnProGlu (reversible) | L-Glutamine + L-Glutamate + L-Proline => Glutaminyl-Prolyl-Glutamate + 2 Water | cytoplasm | - | - | -
Metabolism (Formation/Degradation) of GlnProGlu | Glutaminyl-Prolyl-Glutamate + 2 Water => L-Glutamine + L-Glutamate + L-Proline | cytoplasm | - | - | -
Metabolism (Formation/Degradation) of GlnHisHis (reversible) | L-Glutamine + 2 L-Histidine => Glutaminyl-Histidyl-Histidine + 2 Water | cytoplasm | - | - | -
Metabolism (Formation/Degradation) of GlnHisHis | Glutaminyl-Histidyl-Histidine + 2 Water => L-Glutamine + 2 L-Histidine | cytoplasm | - | - | -
Metabolism (Formation/Degradation) of GlnHisLys (reversible) | L-Glutamine + L-Histidine + L-Lysine => Glutaminyl-Histidyl-Lysine + 2 Water | cytoplasm | - | - | -
Metabolism (Formation/Degradation) of GlnHisLys | Glutaminyl-Histidyl-Lysine + 2 Water => L-Glutamine + L-Histidine + L-Lysine | cytoplasm | - | - | -
Metabolism (Formation/Degradation) of GlnLysLys (reversible) | L-Glutamine + 2 L-Lysine => Glutaminyl-Lysyl-Lysine + 2 Water | cytoplasm | - | - | -
Metabolism (Formation/Degradation) of GlnLysLys | Glutaminyl-Lysyl-Lysine + 2 Water => L-Glutamine + 2 L-Lysine | cytoplasm | - | - | -
Metabolism (Formation/Degradation) of GlnLysTrp (reversible) | L-Glutamine + L-Lysine + L-Tryptophan => Glutaminyl-Lysyl-Tryptophan + 2 Water | cytoplasm | - | - | -
Metabolism (Formation/Degradation) of GlnLysTrp | Glutaminyl-Lysyl-Tryptophan + 2 Water => L-Glutamine + L-Lysine + L-Tryptophan | cytoplasm | - | - | -
Metabolism (Formation/Degradation) of GlnTrpGlu (reversible) | L-Glutamine + L-Glutamate + L-Tryptophan => Glutaminyl-Tryptophanyl-Glutamate + 2 Water | cytoplasm | - | - | -
Metabolism (Formation/Degradation) of GlnTrpGlu | Glutaminyl-Tryptophanyl-Glutamate + 2 Water => L-Glutamine + L-Glutamate + L-Tryptophan | cytoplasm | - | - | -
Metabolism (Formation/Degradation) of GlntyrLeu (reversible) | L-Glutamine + L-Leucine + L-Tyrosine => Glutaminyl-Tyrosyl-Leucine + 2 Water | cytoplasm | - | - | -
Metabolism (Formation/Degradation) of GlntyrLeu | Glutaminyl-Tyrosyl-Leucine + 2 Water => L-Glutamine + L-Leucine + L-Tyrosine | cytoplasm | - | - | -
Metabolism (Formation/Degradation) of HisGluGln (reversible) | L-Glutamine + L-Glutamate + L-Histidine => 2 Water + Histidyl-Glutamyl-Glutamine | cytoplasm | - | - | -
Metabolism (Formation/Degradation) of HisGluGln | 2 Water + Histidyl-Glutamyl-Glutamine => L-Glutamine + L-Glutamate + L-Histidine | cytoplasm | - | - | -
Metabolism (Formation/Degradation) of HisMetGln (reversible) | L-Glutamine + L-Histidine + L-Methionine => 2 Water + Histidyl-Methionyl-Glutamine | cytoplasm | - | - | -
Metabolism (Formation/Degradation) of HisMetGln | 2 Water + Histidyl-Methionyl-Glutamine => L-Glutamine + L-Histidine + L-Methionine | cytoplasm | - | - | -
Metabolism (Formation/Degradation) of IleGlnGlu (reversible) | L-Glutamine + L-Glutamate + L-Isoleucine => 2 Water + Isolecyl-Glutaminyl-Glutamate | cytoplasm | - | - | -
Metabolism (Formation/Degradation) of IleGlnGlu | 2 Water + Isolecyl-Glutaminyl-Glutamate => L-Glutamine + L-Glutamate + L-Isoleucine | cytoplasm | - | - | -
Metabolism (Formation/Degradation) of LysGlnPhe (reversible) | L-Glutamine + L-Lysine + L-Phenylalanine => 2 Water + Lysyl-Glutaminyl-Phenylalanine | cytoplasm | - | - | -
Metabolism (Formation/Degradation) of LysGlnPhe | 2 Water + Lysyl-Glutaminyl-Phenylalanine => L-Glutamine + L-Lysine + L-Phenylalanine | cytoplasm | - | - | -
Metabolism (Formation/Degradation) of MetGlntyr (reversible) | L-Glutamine + L-Methionine + L-Tyrosine => 2 Water + Methionyl-Glutaminyl-Tyrosine | cytoplasm | - | - | -
Metabolism (Formation/Degradation) of MetGlntyr | 2 Water + Methionyl-Glutaminyl-Tyrosine => L-Glutamine + L-Methionine + L-Tyrosine | cytoplasm | - | - | -
Metabolism (Formation/Degradation) of PheGlnPhe (reversible) | L-Glutamine + 2 L-Phenylalanine => 2 Water + Phenylalanyl-Glutaminyl-Phenylalanine | cytoplasm | - | - | -
Metabolism (Formation/Degradation) of PheGlnPhe | 2 Water + Phenylalanyl-Glutaminyl-Phenylalanine => L-Glutamine + 2 L-Phenylalanine | cytoplasm | - | - | -
Metabolism (Formation/Degradation) of PhetyrGln (reversible) | L-Glutamine + L-Phenylalanine + L-Tyrosine => 2 Water + Phenylalanyl-Tyrosinyl-Glutamine | cytoplasm | - | - | -
Metabolism (Formation/Degradation) of PhetyrGln | 2 Water + Phenylalanyl-Tyrosinyl-Glutamine => L-Glutamine + L-Phenylalanine + L-Tyrosine | cytoplasm | - | - | -
Metabolism (Formation/Degradation) of ProGlnPro (reversible) | L-Glutamine + 2 L-Proline => 2 Water + Prolyl-Glutaminyl-Proline | cytoplasm | - | - | -
Metabolism (Formation/Degradation) of ProGlnPro | 2 Water + Prolyl-Glutaminyl-Proline => L-Glutamine + 2 L-Proline | cytoplasm | - | - | -
Metabolism (Formation/Degradation) of ProValGln (reversible) | L-Glutamine + L-Proline + L-Valine => 2 Water + Prolyl-Valyl-Glutamine | cytoplasm | - | - | -
Metabolism (Formation/Degradation) of ProValGln | 2 Water + Prolyl-Valyl-Glutamine => L-Glutamine + L-Proline + L-Valine | cytoplasm | - | - | -
Metabolism (Formation/Degradation) of ThrGlnGlu (reversible) | L-Glutamine + L-Glutamate + L-Threonine => 2 Water + Threonyl-Glutaminyl-Glutamate | cytoplasm | - | - | -
Metabolism (Formation/Degradation) of ThrGlnGlu | 2 Water + Threonyl-Glutaminyl-Glutamate => L-Glutamine + L-Glutamate + L-Threonine | cytoplasm | - | - | -
Metabolism (Formation/Degradation) of ThrGlntyr (reversible) | L-Glutamine + L-Threonine + L-Tyrosine => 2 Water + Threonyl-Glutaminyl-Tyrosine | cytoplasm | - | - | -
Metabolism (Formation/Degradation) of ThrGlntyr | 2 Water + Threonyl-Glutaminyl-Tyrosine => L-Glutamine + L-Threonine + L-Tyrosine | cytoplasm | - | - | -
Metabolism (Formation/Degradation) of TrpGlnGln (reversible) | 2 L-Glutamine + L-Tryptophan => 2 Water + Tryptophanyl-Glutaminyl-Glutamine | cytoplasm | - | - | -
Metabolism (Formation/Degradation) of TrpGlnGln | 2 Water + Tryptophanyl-Glutaminyl-Glutamine => 2 L-Glutamine + L-Tryptophan | cytoplasm | - | - | -
Metabolism (Formation/Degradation) of TrptyrGln (reversible) | L-Glutamine + L-Tryptophan + L-Tyrosine => 2 Water + Tryptophanyl-Tyrosyl-Glutamine | cytoplasm | - | - | -
Metabolism (Formation/Degradation) of TrptyrGln | 2 Water + Tryptophanyl-Tyrosyl-Glutamine => L-Glutamine + L-Tryptophan + L-Tyrosine | cytoplasm | - | - | -
Metabolism (Formation/Degradation) of HisTrpHis (reversible) | 2 L-Histidine + L-Tryptophan => 2 Water + Histidyl-Tryptophanyl-Histidine | cytoplasm | - | - | -
Metabolism (Formation/Degradation) of HisTrpHis | 2 Water + Histidyl-Tryptophanyl-Histidine => 2 L-Histidine + L-Tryptophan | cytoplasm | - | - | -
Metabolism (Formation/Degradation) of GluMetHis (reversible) | L-Glutamate + L-Histidine + L-Methionine => Glutamyl-Methioninyl-Histidine + 2 Water | cytoplasm | - | - | -
Metabolism (Formation/Degradation) of GluMetHis | Glutamyl-Methioninyl-Histidine + 2 Water => L-Glutamate + L-Histidine + L-Methionine | cytoplasm | - | - | -
Metabolism (Formation/Degradation) of GluGlu (reversible) | 2 L-Glutamate => Glutamyl-Glutamate + Water | cytoplasm | - | - | -
Metabolism (Formation/Degradation) of GluGlu | Glutamyl-Glutamate + Water => 2 L-Glutamate | cytoplasm | - | - | -
Metabolism (Formation/Degradation) of GluIleLys (reversible) | L-Glutamate + L-Isoleucine + L-Lysine => Glutamyl-Isoleucyl-Lysine + 2 Water | cytoplasm | - | - | -
Metabolism (Formation/Degradation) of GluIleLys | Glutamyl-Isoleucyl-Lysine + 2 Water => L-Glutamate + L-Isoleucine + L-Lysine | cytoplasm | - | - | -
Metabolism (Formation/Degradation) of GluLeu (reversible) | L-Glutamate + L-Leucine => Glutamyl-Leucine + Water | cytoplasm | - | - | -
Metabolism (Formation/Degradation) of GluLeu | Glutamyl-Leucine + Water => L-Glutamate + L-Leucine | cytoplasm | - | - | -
Metabolism (Formation/Degradation) of GluMet (reversible) | L-Glutamate + L-Methionine => Glutamyl-Methionine + Water | cytoplasm | - | - | -
Metabolism (Formation/Degradation) of GluMet | Glutamyl-Methionine + Water => L-Glutamate + L-Methionine | cytoplasm | - | - | -
Metabolism (Formation/Degradation) of GluThr (reversible) | L-Glutamate + L-Threonine => Glutamyl-Threonine + Water | cytoplasm | - | - | -
Metabolism (Formation/Degradation) of GluThr | Glutamyl-Threonine + Water => L-Glutamate + L-Threonine | cytoplasm | - | - | -
Metabolism (Formation/Degradation) of HisGlu (reversible) | L-Glutamate + L-Histidine => Water + Histidyl-Glutamate | cytoplasm | - | - | -
Metabolism (Formation/Degradation) of HisGlu | Water + Histidyl-Glutamate => L-Glutamate + L-Histidine | cytoplasm | - | - | -
Metabolism (Formation/Degradation) of HisLysGlu (reversible) | L-Glutamate + L-Histidine + L-Lysine => 2 Water + Histidyl-Lysyl-Glutamate | cytoplasm | - | - | -
Metabolism (Formation/Degradation) of HisLysGlu | 2 Water + Histidyl-Lysyl-Glutamate => L-Glutamate + L-Histidine + L-Lysine | cytoplasm | - | - | -
Metabolism (Formation/Degradation) of LysGluGlu (reversible) | 2 L-Glutamate + L-Lysine => 2 Water + Lysyl-Glutamyl-Glutamate | cytoplasm | - | - | -
Metabolism (Formation/Degradation) of LysGluGlu | 2 Water + Lysyl-Glutamyl-Glutamate => 2 L-Glutamate + L-Lysine | cytoplasm | - | - | -
Metabolism (Formation/Degradation) of ProGluLys (reversible) | L-Glutamate + L-Lysine + L-Proline => 2 Water + Prolyl-Glutamatsyl-Lysine | cytoplasm | - | - | -
Metabolism (Formation/Degradation) of ProGluLys | 2 Water + Prolyl-Glutamatsyl-Lysine => L-Glutamate + L-Lysine + L-Proline | cytoplasm | - | - | -
Metabolism (Formation/Degradation) of SerGlyGlu (reversible) | L-Glutamate + Glycine + L-Serine => 2 Water + Seryl-Glycyl-Glutamate | cytoplasm | - | - | -
Metabolism (Formation/Degradation) of SerGlyGlu | 2 Water + Seryl-Glycyl-Glutamate => L-Glutamate + Glycine + L-Serine | cytoplasm | - | - | -
Metabolism (Formation/Degradation) of TrpGluGly (reversible) | L-Glutamate + Glycine + L-Tryptophan => 2 Water + Tryptophanyl-Glutamyl-Glycine | cytoplasm | - | - | -
Metabolism (Formation/Degradation) of TrpGluGly | 2 Water + Tryptophanyl-Glutamyl-Glycine => L-Glutamate + Glycine + L-Tryptophan | cytoplasm | - | - | -
Metabolism (Formation/Degradation) of TrpGluLeu (reversible) | L-Glutamate + L-Leucine + L-Tryptophan => 2 Water + Tryptophanyl-Glutamyl-Leucine | cytoplasm | - | - | -
Metabolism (Formation/Degradation) of TrpGluLeu | 2 Water + Tryptophanyl-Glutamyl-Leucine => L-Glutamate + L-Leucine + L-Tryptophan | cytoplasm | - | - | -
Metabolism (Formation/Degradation) of TrpGluPro (reversible) | L-Glutamate + L-Proline + L-Tryptophan => 2 Water + Tryptophanyl-Glutamyl-Proline | cytoplasm | - | - | -
Metabolism (Formation/Degradation) of TrpGluPro | 2 Water + Tryptophanyl-Glutamyl-Proline => L-Glutamate + L-Proline + L-Tryptophan | cytoplasm | - | - | -
Metabolism (Formation/Degradation) of TrpGlutyr (reversible) | L-Glutamate + L-Tryptophan + L-Tyrosine => 2 Water + Tryptophanyl-Glutamyl-Tyrosine | cytoplasm | - | - | -
Metabolism (Formation/Degradation) of TrpGlutyr | 2 Water + Tryptophanyl-Glutamyl-Tyrosine => L-Glutamate + L-Tryptophan + L-Tyrosine | cytoplasm | - | - | -
Metabolism (Formation/Degradation) of TrpThrGlu (reversible) | L-Glutamate + L-Threonine + L-Tryptophan => 2 Water + Tryptophanyl-Threonyl-Glutamate | cytoplasm | - | - | -
Metabolism (Formation/Degradation) of TrpThrGlu | 2 Water + Tryptophanyl-Threonyl-Glutamate => L-Glutamate + L-Threonine + L-Tryptophan | cytoplasm | - | - | -
Metabolism (Formation/Degradation) of TyrGlu (reversible) | L-Glutamate + L-Tyrosine => Water + Tyrosyl-Glutamate | cytoplasm | - | - | -
Metabolism (Formation/Degradation) of TyrGlu | Water + Tyrosyl-Glutamate => L-Glutamate + L-Tyrosine | cytoplasm | - | - | -
Metabolism (Formation/Degradation) of GlytyrLys (reversible) | Glycine + L-Lysine + L-Tyrosine => Glycyl-Tyrosyl-Lysine + 2 Water | cytoplasm | - | - | -
Metabolism (Formation/Degradation) of GlytyrLys | Glycyl-Tyrosyl-Lysine + 2 Water => Glycine + L-Lysine + L-Tyrosine | cytoplasm | - | - | -
Metabolism (Formation/Degradation) of GlyHisLys (reversible) | Glycine + L-Histidine + L-Lysine => Glycyl-Histidyl-Lysine + 2 Water | cytoplasm | - | - | -
Metabolism (Formation/Degradation) of GlyHisLys | Glycyl-Histidyl-Lysine + 2 Water => Glycine + L-Histidine + L-Lysine | cytoplasm | - | - | -
Metabolism (Formation/Degradation) of GlyLysPhe (reversible) | Glycine + L-Lysine + L-Phenylalanine => Glycyl-Lysyl-Phenylalanine + 2 Water | cytoplasm | - | - | -
Metabolism (Formation/Degradation) of GlyLysPhe | Glycyl-Lysyl-Phenylalanine + 2 Water => Glycine + L-Lysine + L-Phenylalanine | cytoplasm | - | - | -
Metabolism (Formation/Degradation) of GlyValHis (reversible) | Glycine + L-Histidine + L-Valine => Glycyl-Valyl-Histidine + 2 Water | cytoplasm | - | - | -
Metabolism (Formation/Degradation) of GlyValHis | Glycyl-Valyl-Histidine + 2 Water => Glycine + L-Histidine + L-Valine | cytoplasm | - | - | -
Metabolism (Formation/Degradation) of HisGlyLys (reversible) | Glycine + L-Histidine + L-Lysine => 2 Water + Histidyl-Lysyl-Lysine | cytoplasm | - | - | -
Metabolism (Formation/Degradation) of HisGlyLys | 2 Water + Histidyl-Lysyl-Lysine => Glycine + L-Histidine + L-Lysine | cytoplasm | - | - | -
Metabolism (Formation/Degradation) of TrpGlyVal (reversible) | Glycine + L-Tryptophan + L-Valine => 2 Water + Tryptophanyl-Glycyl-Valine | cytoplasm | - | - | -
Metabolism (Formation/Degradation) of TrpGlyVal | 2 Water + Tryptophanyl-Glycyl-Valine => Glycine + L-Tryptophan + L-Valine | cytoplasm | - | - | -
Metabolism (Formation/Degradation) of IleTrptyr (reversible) | L-Isoleucine + L-Tryptophan + L-Tyrosine => 2 Water + Isolecyl-Tryptophanyl-Tyrosine | cytoplasm | - | - | -
Metabolism (Formation/Degradation) of IleTrptyr | 2 Water + Isolecyl-Tryptophanyl-Tyrosine => L-Isoleucine + L-Tryptophan + L-Tyrosine | cytoplasm | - | - | -
Metabolism (Formation/Degradation) of HisLysIle (reversible) | L-Histidine + L-Isoleucine + L-Lysine => 2 Water + Histidyl-Lysyl-Isoleucine | cytoplasm | - | - | -
Metabolism (Formation/Degradation) of HisLysIle | 2 Water + Histidyl-Lysyl-Isoleucine => L-Histidine + L-Isoleucine + L-Lysine | cytoplasm | - | - | -
Metabolism (Formation/Degradation) of HisHisLys (reversible) | 2 L-Histidine + L-Lysine => 2 Water + Histidyl-Histidyl-Lysine | cytoplasm | - | - | -
Metabolism (Formation/Degradation) of HisHisLys | 2 Water + Histidyl-Histidyl-Lysine => 2 L-Histidine + L-Lysine | cytoplasm | - | - | -
Metabolism (Formation/Degradation) of HisLysThr (reversible) | L-Histidine + L-Lysine + L-Threonine => 2 Water + Histidyl-Lysyl-Threonine | cytoplasm | - | - | -
Metabolism (Formation/Degradation) of HisLysThr | 2 Water + Histidyl-Lysyl-Threonine => L-Histidine + L-Lysine + L-Threonine | cytoplasm | - | - | -
Metabolism (Formation/Degradation) of HisLysVal (reversible) | L-Histidine + L-Lysine + L-Valine => 2 Water + Histidyl-Lysyl-Valine | cytoplasm | - | - | -
Metabolism (Formation/Degradation) of HisLysVal | 2 Water + Histidyl-Lysyl-Valine => L-Histidine + L-Lysine + L-Valine | cytoplasm | - | - | -
Metabolism (Formation/Degradation) of HisMet (reversible) | L-Histidine + L-Methionine => Water + Histidyl-Methionine | cytoplasm | - | - | -
Metabolism (Formation/Degradation) of HisMet | Water + Histidyl-Methionine => L-Histidine + L-Methionine | cytoplasm | - | - | -
Metabolism (Formation/Degradation) of HisProLys (reversible) | L-Histidine + L-Lysine + L-Proline => 2 Water + Histidyl-Prolyl-Lysine | cytoplasm | - | - | -
Metabolism (Formation/Degradation) of HisProLys | 2 Water + Histidyl-Prolyl-Lysine => L-Histidine + L-Lysine + L-Proline | cytoplasm | - | - | -
Metabolism (Formation/Degradation) of MetHisLys (reversible) | L-Histidine + L-Lysine + L-Methionine => 2 Water + Methionyl-Histidyl-Lysine | cytoplasm | - | - | -
Metabolism (Formation/Degradation) of MetHisLys | 2 Water + Methionyl-Histidyl-Lysine => L-Histidine + L-Lysine + L-Methionine | cytoplasm | - | - | -
Metabolism (Formation/Degradation) of PheLeuHis (reversible) | L-Histidine + L-Leucine + L-Phenylalanine => 2 Water + Phenylalanyl-Leucyl-Histidine | cytoplasm | - | - | -
Metabolism (Formation/Degradation) of PheLeuHis | 2 Water + Phenylalanyl-Leucyl-Histidine => L-Histidine + L-Leucine + L-Phenylalanine | cytoplasm | - | - | -
Metabolism (Formation/Degradation) of ProHistyr (reversible) | Proton + L-Histidine + L-Proline + L-Tyrosine => 2 Water + Prolyl-Histidyl-Tyrosine | cytoplasm | - | - | -
Metabolism (Formation/Degradation) of ProHistyr | 2 Water + Prolyl-Histidyl-Tyrosine => Proton + L-Histidine + L-Proline + L-Tyrosine | cytoplasm | - | - | -
Metabolism (Formation/Degradation) of ProHis (reversible) | L-Histidine + L-Proline => Water + Prolyl-Histidine | cytoplasm | - | - | -
Metabolism (Formation/Degradation) of ProHis | Water + Prolyl-Histidine => L-Histidine + L-Proline | cytoplasm | - | - | -
Metabolism (Formation/Degradation) of SerLysHis (reversible) | L-Histidine + L-Lysine + L-Serine => 2 Water + Seryl-Lysyl-Histidine | cytoplasm | - | - | -
Metabolism (Formation/Degradation) of SerLysHis | 2 Water + Seryl-Lysyl-Histidine => L-Histidine + L-Lysine + L-Serine | cytoplasm | - | - | -
Metabolism (Formation/Degradation) of SerTrpHis (reversible) | L-Histidine + L-Serine + L-Tryptophan => 2 Water + Seryl-Tryptophanyl-Histidine | cytoplasm | - | - | -
Metabolism (Formation/Degradation) of SerTrpHis | 2 Water + Seryl-Tryptophanyl-Histidine => L-Histidine + L-Serine + L-Tryptophan | cytoplasm | - | - | -
Metabolism (Formation/Degradation) of ThrHisHis (reversible) | 2 L-Histidine + L-Threonine => 2 Water + Threonyl-Histidinyl-Histidine | cytoplasm | - | - | -
Metabolism (Formation/Degradation) of ThrHisHis | 2 Water + Threonyl-Histidinyl-Histidine => 2 L-Histidine + L-Threonine | cytoplasm | - | - | -
Metabolism (Formation/Degradation) of TrpHisMet (reversible) | L-Histidine + L-Methionine + L-Tryptophan => 2 Water + Tryptophanyl-Histidyl-Methionine | cytoplasm | - | - | -
Metabolism (Formation/Degradation) of TrpHisMet | 2 Water + Tryptophanyl-Histidyl-Methionine => L-Histidine + L-Methionine + L-Tryptophan | cytoplasm | - | - | -
Metabolism (Formation/Degradation) of MetMetIle (reversible) | L-Isoleucine + 2 L-Methionine => 2 Water + Methionyl-Methionyl-Isoleucine | cytoplasm | - | - | -
Metabolism (Formation/Degradation) of MetMetIle | 2 Water + Methionyl-Methionyl-Isoleucine => L-Isoleucine + 2 L-Methionine | cytoplasm | - | - | -
Metabolism (Formation/Degradation) of IleProLys (reversible) | L-Isoleucine + L-Lysine + L-Proline => 2 Water + Isolecyl-Prolyl-Lysine | cytoplasm | - | - | -
Metabolism (Formation/Degradation) of IleProLys | 2 Water + Isolecyl-Prolyl-Lysine => L-Isoleucine + L-Lysine + L-Proline | cytoplasm | - | - | -
Metabolism (Formation/Degradation) of LysPheIle (reversible) | L-Isoleucine + L-Lysine + L-Phenylalanine => 2 Water + Lysyl-Phenylalanyl-Isoleucine | cytoplasm | - | - | -
Metabolism (Formation/Degradation) of LysPheIle | 2 Water + Lysyl-Phenylalanyl-Isoleucine => L-Isoleucine + L-Lysine + L-Phenylalanine | cytoplasm | - | - | -
Metabolism (Formation/Degradation) of LystyrIle (reversible) | L-Isoleucine + L-Lysine + L-Tyrosine => 2 Water + Lysyl-Tyrosyl-Isoleucine | cytoplasm | - | - | -
Metabolism (Formation/Degradation) of LystyrIle | 2 Water + Lysyl-Tyrosyl-Isoleucine => L-Isoleucine + L-Lysine + L-Tyrosine | cytoplasm | - | - | -
Metabolism (Formation/Degradation) of TrpIleLys (reversible) | L-Isoleucine + L-Lysine + L-Tryptophan => 2 Water + Tryptophanyl-Isoleucyl-Lysine | cytoplasm | - | - | -
Metabolism (Formation/Degradation) of TrpIleLys | 2 Water + Tryptophanyl-Isoleucyl-Lysine => L-Isoleucine + L-Lysine + L-Tryptophan | cytoplasm | - | - | -
Metabolism (Formation/Degradation) of TrpIleTrp (reversible) | L-Isoleucine + 2 L-Tryptophan => 2 Water + Tryptophanyl-Isoleucyl-Tryptophan | cytoplasm | - | - | -
Metabolism (Formation/Degradation) of TrpIleTrp | 2 Water + Tryptophanyl-Isoleucyl-Tryptophan => L-Isoleucine + 2 L-Tryptophan | cytoplasm | - | - | -
Metabolism (Formation/Degradation) of TrpThrIle (reversible) | L-Isoleucine + L-Threonine + L-Tryptophan => 2 Water + Tryptophanyl-Threonyl-Isoleucine | cytoplasm | - | - | -
Metabolism (Formation/Degradation) of TrpThrIle | 2 Water + Tryptophanyl-Threonyl-Isoleucine => L-Isoleucine + L-Threonine + L-Tryptophan | cytoplasm | - | - | -
Metabolism (Formation/Degradation) of PhePheThr (reversible) | 2 L-Phenylalanine + L-Threonine => 2 Water + Phenylalanyl-Phenylalaninyl-Threonine | cytoplasm | - | - | -
Metabolism (Formation/Degradation) of PhePheThr | 2 Water + Phenylalanyl-Phenylalaninyl-Threonine => 2 L-Phenylalanine + L-Threonine | cytoplasm | - | - | -
Metabolism (Formation/Degradation) of LysValPhe (reversible) | L-Lysine + L-Phenylalanine + L-Valine => 2 Water + Lysyl-Valyl-Phenylalanine | cytoplasm | - | - | -
Metabolism (Formation/Degradation) of LysValPhe | 2 Water + Lysyl-Valyl-Phenylalanine => L-Lysine + L-Phenylalanine + L-Valine | cytoplasm | - | - | -
Metabolism (Formation/Degradation) of LysLysLys (reversible) | 3 L-Lysine => 2 Water + Lysyl-Lysyl-Lysine | cytoplasm | - | - | -
Metabolism (Formation/Degradation) of LysLysLys | 2 Water + Lysyl-Lysyl-Lysine => 3 L-Lysine | cytoplasm | - | - | -
Metabolism (Formation/Degradation) of LysValTrp (reversible) | L-Lysine + L-Tryptophan + L-Valine => 2 Water + Lysyl-Valyl-Tryptophan | cytoplasm | - | - | -
Metabolism (Formation/Degradation) of LysValTrp | 2 Water + Lysyl-Valyl-Tryptophan => L-Lysine + L-Tryptophan + L-Valine | cytoplasm | - | - | -
Metabolism (Formation/Degradation) of PheLysPro (reversible) | L-Lysine + L-Phenylalanine + L-Proline => 2 Water + Phenylalanyl-Lysyl-Proline | cytoplasm | - | - | -
Metabolism (Formation/Degradation) of PheLysPro | 2 Water + Phenylalanyl-Lysyl-Proline => L-Lysine + L-Phenylalanine + L-Proline | cytoplasm | - | - | -
Metabolism (Formation/Degradation) of PheThrLys (reversible) | L-Lysine + L-Phenylalanine + L-Threonine => 2 Water + Phenylalanyl-Threonyl-Lysine | cytoplasm | - | - | -
Metabolism (Formation/Degradation) of PheThrLys | 2 Water + Phenylalanyl-Threonyl-Lysine => L-Lysine + L-Phenylalanine + L-Threonine | cytoplasm | - | - | -
Metabolism (Formation/Degradation) of PhetyrLys (reversible) | L-Lysine + L-Phenylalanine + L-Tyrosine => 2 Water + Phenylalanyl-Tyrosinyl-Lysine | cytoplasm | - | - | -
Metabolism (Formation/Degradation) of PhetyrLys | 2 Water + Phenylalanyl-Tyrosinyl-Lysine => L-Lysine + L-Phenylalanine + L-Tyrosine | cytoplasm | - | - | -
Metabolism (Formation/Degradation) of ProLysPro (reversible) | L-Lysine + 2 L-Proline => 2 Water + Prolyl-Lysyl-Proline | cytoplasm | - | - | -
Metabolism (Formation/Degradation) of ProLysPro | 2 Water + Prolyl-Lysyl-Proline => L-Lysine + 2 L-Proline | cytoplasm | - | - | -
Metabolism (Formation/Degradation) of ProTrpLys (reversible) | L-Lysine + L-Proline + L-Tryptophan => 2 Water + Prolyl-Tryptophanyl-Lysine | cytoplasm | - | - | -
Metabolism (Formation/Degradation) of ProTrpLys | 2 Water + Prolyl-Tryptophanyl-Lysine => L-Lysine + L-Proline + L-Tryptophan | cytoplasm | - | - | -
Metabolism (Formation/Degradation) of SerPheLys (reversible) | L-Lysine + L-Phenylalanine + L-Serine => 2 Water + Seryl-Phenylalanyl-Lysine | cytoplasm | - | - | -
Metabolism (Formation/Degradation) of SerPheLys | 2 Water + Seryl-Phenylalanyl-Lysine => L-Lysine + L-Phenylalanine + L-Serine | cytoplasm | - | - | -
Metabolism (Formation/Degradation) of TrpLys (reversible) | L-Lysine + L-Tryptophan => Water + Tryptophanyl-Lysine | cytoplasm | - | - | -
Metabolism (Formation/Degradation) of TrpLys | Water + Tryptophanyl-Lysine => L-Lysine + L-Tryptophan | cytoplasm | - | - | -
Metabolism (Formation/Degradation) of ValLystyr (reversible) | L-Lysine + L-Tyrosine + L-Valine => 2 Water + Valyl-Lysyl-Tyrosine | cytoplasm | - | - | -
Metabolism (Formation/Degradation) of ValLystyr | 2 Water + Valyl-Lysyl-Tyrosine => L-Lysine + L-Tyrosine + L-Valine | cytoplasm | - | - | -
Metabolism (Formation/Degradation) of Leutyrtyr (reversible) | L-Leucine + 2 L-Tyrosine => 2 Water + Leucyl-Tyrosyl-Tyrosine | cytoplasm | - | - | -
Metabolism (Formation/Degradation) of Leutyrtyr | 2 Water + Leucyl-Tyrosyl-Tyrosine => L-Leucine + 2 L-Tyrosine | cytoplasm | - | - | -
Metabolism (Formation/Degradation) of LeuLeuTrp (reversible) | 2 L-Leucine + L-Tryptophan => 2 Water + Leucyl-Leucyl-Tryptophan | cytoplasm | - | - | -
Metabolism (Formation/Degradation) of LeuLeuTrp | 2 Water + Leucyl-Leucyl-Tryptophan => 2 L-Leucine + L-Tryptophan | cytoplasm | - | - | -
Metabolism (Formation/Degradation) of LeuPro (reversible) | L-Leucine + L-Proline => Water + Leucyl-Proline | cytoplasm | - | - | -
Metabolism (Formation/Degradation) of LeuPro | Water + Leucyl-Proline => L-Leucine + L-Proline | cytoplasm | - | - | -
Metabolism (Formation/Degradation) of LeuSerTrp (reversible) | L-Leucine + L-Serine + L-Tryptophan => 2 Water + Leucyl-Seryl-Tryptophan | cytoplasm | - | - | -
Metabolism (Formation/Degradation) of LeuSerTrp | 2 Water + Leucyl-Seryl-Tryptophan => L-Leucine + L-Serine + L-Tryptophan | cytoplasm | - | - | -
Metabolism (Formation/Degradation) of LeuTrp (reversible) | L-Leucine + L-Tryptophan => Water + Leucyl-Tryptophan | cytoplasm | - | - | -
Metabolism (Formation/Degradation) of LeuTrp | Water + Leucyl-Tryptophan => L-Leucine + L-Tryptophan | cytoplasm | - | - | -
Metabolism (Formation/Degradation) of LeuVal (reversible) | L-Leucine + L-Valine => Water + Leucyl-Valine | cytoplasm | - | - | -
Metabolism (Formation/Degradation) of LeuVal | Water + Leucyl-Valine => L-Leucine + L-Valine | cytoplasm | - | - | -
Metabolism (Formation/Degradation) of PheLeu (reversible) | L-Leucine + L-Phenylalanine => Water + Phenylalanyl-Leucine | cytoplasm | - | - | -
Metabolism (Formation/Degradation) of PheLeu | Water + Phenylalanyl-Leucine => L-Leucine + L-Phenylalanine | cytoplasm | - | - | -
Metabolism (Formation/Degradation) of PheTrpLeu (reversible) | L-Leucine + L-Phenylalanine + L-Tryptophan => 2 Water + Phenylalanyl-Tryptophanyl-Leucine | cytoplasm | - | - | -
Metabolism (Formation/Degradation) of PheTrpLeu | 2 Water + Phenylalanyl-Tryptophanyl-Leucine => L-Leucine + L-Phenylalanine + L-Tryptophan | cytoplasm | - | - | -
Metabolism (Formation/Degradation) of TrpLeuVal (reversible) | L-Leucine + L-Tryptophan + L-Valine => 2 Water + Tryptophanyl-Leucyl-Valine | cytoplasm | - | - | -
Metabolism (Formation/Degradation) of TrpLeuVal | 2 Water + Tryptophanyl-Leucyl-Valine => L-Leucine + L-Tryptophan + L-Valine | cytoplasm | - | - | -
Metabolism (Formation/Degradation) of TrpProLeu (reversible) | L-Leucine + L-Proline + L-Tryptophan => 2 Water + Tryptophanyl-Prolyl-Leucine | cytoplasm | - | - | -
Metabolism (Formation/Degradation) of TrpProLeu | 2 Water + Tryptophanyl-Prolyl-Leucine => L-Leucine + L-Proline + L-Tryptophan | cytoplasm | - | - | -
Metabolism (Formation/Degradation) of ValLeuPhe (reversible) | L-Leucine + L-Phenylalanine + L-Valine => 2 Water + Valyl-Leucyl-Phenylalanine | cytoplasm | - | - | -
Metabolism (Formation/Degradation) of ValLeuPhe | 2 Water + Valyl-Leucyl-Phenylalanine => L-Leucine + L-Phenylalanine + L-Valine | cytoplasm | - | - | -
Metabolism (Formation/Degradation) of MetTrpPhe (reversible) | L-Methionine + L-Phenylalanine + L-Tryptophan => 2 Water + Methionyl-Tryptophanyl-Phenylalanine | cytoplasm | - | - | -
Metabolism (Formation/Degradation) of MetTrpPhe | 2 Water + Methionyl-Tryptophanyl-Phenylalanine => L-Methionine + L-Phenylalanine + L-Tryptophan | cytoplasm | - | - | -
Metabolism (Formation/Degradation) of ThrtyrMet (reversible) | L-Methionine + L-Threonine + L-Tyrosine => 2 Water + Threonyl-Tyrosyl-Methionine | cytoplasm | - | - | -
Metabolism (Formation/Degradation) of ThrtyrMet | 2 Water + Threonyl-Tyrosyl-Methionine => L-Methionine + L-Threonine + L-Tyrosine | cytoplasm | - | - | -
Metabolism (Formation/Degradation) of TrpMetVal (reversible) | L-Methionine + L-Tryptophan + L-Valine => 2 Water + Tryptophanyl-Methionyl-Valine | cytoplasm | - | - | -
Metabolism (Formation/Degradation) of TrpMetVal | 2 Water + Tryptophanyl-Methionyl-Valine => L-Methionine + L-Tryptophan + L-Valine | cytoplasm | - | - | -
Metabolism (Formation/Degradation) of TyrValMet (reversible) | L-Methionine + L-Tyrosine + L-Valine => 2 Water + Tyrosyl-Valyl-Methionine | cytoplasm | - | - | -
Metabolism (Formation/Degradation) of TyrValMet | 2 Water + Tyrosyl-Valyl-Methionine => L-Methionine + L-Tyrosine + L-Valine | cytoplasm | - | - | -
Metabolism (Formation/Degradation) of Phetyr (reversible) | L-Phenylalanine + L-Tyrosine => Water + Phenylalanyl-Tyrosine | cytoplasm | - | - | -
Metabolism (Formation/Degradation) of Phetyr | Water + Phenylalanyl-Tyrosine => L-Phenylalanine + L-Tyrosine | cytoplasm | - | - | -
Metabolism (Formation/Degradation) of PhePhe (reversible) | 2 L-Phenylalanine => Water + Phenylalanyl-Phenylalanine | cytoplasm | - | - | -
Metabolism (Formation/Degradation) of PhePhe | Water + Phenylalanyl-Phenylalanine => 2 L-Phenylalanine | cytoplasm | - | - | -
Metabolism (Formation/Degradation) of PheSerTrp (reversible) | L-Phenylalanine + L-Serine + L-Tryptophan => 2 Water + Phenylalanyl-Seryl-Tryptophan | cytoplasm | - | - | -
Metabolism (Formation/Degradation) of PheSerTrp | 2 Water + Phenylalanyl-Seryl-Tryptophan => L-Phenylalanine + L-Serine + L-Tryptophan | cytoplasm | - | - | -
Metabolism (Formation/Degradation) of ProPhe (reversible) | L-Phenylalanine + L-Proline => Water + Prolyl-Phenylalanine | cytoplasm | - | - | -
Metabolism (Formation/Degradation) of ProPhe | Water + Prolyl-Phenylalanine => L-Phenylalanine + L-Proline | cytoplasm | - | - | -
Metabolism (Formation/Degradation) of TrpPhe (reversible) | L-Phenylalanine + L-Tryptophan => Water + Tryptophanyl-Phenylalanine | cytoplasm | - | - | -
Metabolism (Formation/Degradation) of TrpPhe | Water + Tryptophanyl-Phenylalanine => L-Phenylalanine + L-Tryptophan | cytoplasm | - | - | -
Metabolism (Formation/Degradation) of TyrPhetyr (reversible) | L-Phenylalanine + 2 L-Tyrosine => 2 Water + Tyrosyl-Phenylalanyl-Tyrosine | cytoplasm | - | - | -
Metabolism (Formation/Degradation) of TyrPhetyr | 2 Water + Tyrosyl-Phenylalanyl-Tyrosine => L-Phenylalanine + 2 L-Tyrosine | cytoplasm | - | - | -
Metabolism (Formation/Degradation) of TyrTrpPhe (reversible) | L-Phenylalanine + L-Tryptophan + L-Tyrosine => 2 Water + Tyrosyl-Tryptophanyl-Phenylalanine | cytoplasm | - | - | -
Metabolism (Formation/Degradation) of TyrTrpPhe | 2 Water + Tyrosyl-Tryptophanyl-Phenylalanine => L-Phenylalanine + L-Tryptophan + L-Tyrosine | cytoplasm | - | - | -
Metabolism (Formation/Degradation) of ValTrpPhe (reversible) | L-Phenylalanine + L-Tryptophan + L-Valine => 2 Water + Valyl-Tryptophanyl-Phenylalanine | cytoplasm | - | - | -
Metabolism (Formation/Degradation) of ValTrpPhe | 2 Water + Valyl-Tryptophanyl-Phenylalanine => L-Phenylalanine + L-Tryptophan + L-Valine | cytoplasm | - | - | -
Metabolism (Formation/Degradation) of ProTrpThr (reversible) | L-Proline + L-Threonine + L-Tryptophan => 2 Water + Prolyl-Tryptophanyl-Threonine | cytoplasm | - | - | -
Metabolism (Formation/Degradation) of ProTrpThr | 2 Water + Prolyl-Tryptophanyl-Threonine => L-Proline + L-Threonine + L-Tryptophan | cytoplasm | - | - | -
Metabolism (Formation/Degradation) of ProProPro (reversible) | 3 L-Proline => 2 Water + Prolyl-Prolyl-Proline | cytoplasm | - | - | -
Metabolism (Formation/Degradation) of ProProPro | 2 Water + Prolyl-Prolyl-Proline => 3 L-Proline | cytoplasm | - | - | -
Metabolism (Formation/Degradation) of TrpProVal (reversible) | L-Proline + L-Tryptophan + L-Valine => 2 Water + Tryptophanyl-Prolyl-Valine | cytoplasm | - | - | -
Metabolism (Formation/Degradation) of TrpProVal | 2 Water + Tryptophanyl-Prolyl-Valine => L-Proline + L-Tryptophan + L-Valine | cytoplasm | - | - | -
Metabolism (Formation/Degradation) of ValProTrp (reversible) | L-Proline + L-Tryptophan + L-Valine => 2 Water + Valyl-Prolyl-Tryptophan | cytoplasm | - | - | -
Metabolism (Formation/Degradation) of ValProTrp | 2 Water + Valyl-Prolyl-Tryptophan => L-Proline + L-Tryptophan + L-Valine | cytoplasm | - | - | -
Metabolism (Formation/Degradation) of TrpGlyLeu | Glycylleucine + L-Tryptophan => Water + Tryptophanyl-Glycyl-Leucine | cytoplasm | - | - | -
Metabolism (Formation/Degradation) of TrpGlyLeu (reversible) | Water + Tryptophanyl-Glycyl-Leucine => Glycylleucine + L-Tryptophan | cytoplasm | - | - | -
Metabolism (Formation/Degradation) of TrpGlyPhe | Glycyl-Phenylalanine + L-Tryptophan => Water + Tryptophanyl-Glycyl-Phenylalanine | cytoplasm | - | - | -
Metabolism (Formation/Degradation) of TrpGlyPhe (reversible) | Water + Tryptophanyl-Glycyl-Phenylalanine => Glycyl-Phenylalanine + L-Tryptophan | cytoplasm | - | - | -
Metabolism (Formation/Degradation) of TrpProGly | L-Prolinylglycine + L-Tryptophan => Water + Proton + Tryptophanyl-Prolyl-Glycine | cytoplasm | - | - | -
Metabolism (Formation/Degradation) of TrpProGly (reversible) | Water + Proton + Tryptophanyl-Prolyl-Glycine => L-Prolinylglycine + L-Tryptophan | cytoplasm | - | - | -
Metabolism (Formation/Degradation) of TrpSertyr (reversible) | L-Serine + L-Tryptophan + L-Tyrosine => 2 Water + Tryptophanyl-Seryl-Tyrosine | cytoplasm | - | - | -
Metabolism (Formation/Degradation) of TrpSertyr | 2 Water + Tryptophanyl-Seryl-Tyrosine => L-Serine + L-Tryptophan + L-Tyrosine | cytoplasm | - | - | -
Metabolism (Formation/Degradation) of TrpThrtyr (reversible) | L-Threonine + L-Tryptophan + L-Tyrosine => 2 Water + Tryptophanyl-Threonyl-Tyrosine | cytoplasm | - | - | -
Metabolism (Formation/Degradation) of TrpThrtyr | 2 Water + Tryptophanyl-Threonyl-Tyrosine => L-Threonine + L-Tryptophan + L-Tyrosine | cytoplasm | - | - | -
Metabolism (Formation/Degradation) of TyrThr (reversible) | L-Threonine + L-Tyrosine => Water + Tyrosyl-Threonine | cytoplasm | - | - | -
Metabolism (Formation/Degradation) of TyrThr | Water + Tyrosyl-Threonine => L-Threonine + L-Tyrosine | cytoplasm | - | - | -
Metabolism (Formation/Degradation) of Trptyrtyr (reversible) | L-Tryptophan + 2 L-Tyrosine => 2 Water + Tryptophanyl-Tyrosyl-Tyrosine | cytoplasm | - | - | -
Metabolism (Formation/Degradation) of Trptyrtyr | 2 Water + Tryptophanyl-Tyrosyl-Tyrosine => L-Tryptophan + 2 L-Tyrosine | cytoplasm | - | - | -
Metabolism (Formation/Degradation) of ValTrpVal (reversible) | L-Tryptophan + 2 L-Valine => 2 Water + Valyl-Tryptophanyl-Valine | cytoplasm | - | - | -
Metabolism (Formation/Degradation) of ValTrpVal | 2 Water + Valyl-Tryptophanyl-Valine => L-Tryptophan + 2 L-Valine | cytoplasm | - | - | -
Metabolism (Formation/Degradation) of ValVal (reversible) | 2 L-Valine => Water + Valyl-Valine | cytoplasm | - | - | -
Metabolism (Formation/Degradation) of ValVal | Water + Valyl-Valine => 2 L-Valine | cytoplasm | - | - | -
Metabolism (Formation/Degradation) of Tyrtyr (reversible) | 2 L-Tyrosine => Water + Tyrosyl-Tyrosine | cytoplasm | - | - | -
Metabolism (Formation/Degradation) of Tyrtyr | Water + Tyrosyl-Tyrosine => 2 L-Tyrosine | cytoplasm | - | - | -